AGORA2 Helicobacter pylori Hp H 19: Vitamin B2 metabolism
Organism: Helicobacter pylori Hp H 19
11 reactions and 10 genes.
Reactions are grouped by the subsystem they have in other AGORA2 strains.

1. 3,4-Dihydroxy-2-butanone-4-phosphate synthase, EC 4.1.99.12
   D-ribulose 5-phosphate(2-) => 3,4-dihydroxy-2-butanone 4-phosphate + Formate + H+  (cytoplasm)
   Genes: 992066.3.1129_6.peg

2. riboflavin synthase, EC 2.5.1.9
   4-(1-D-Ribitylamino)-5-aminouracil + 3,4-dihydroxy-2-butanone 4-phosphate => 6,7-Dimethyl-8-(1-D-ribityl)lumazine + 2 H2O + phosphate  (cytoplasm)
   Genes: 992066.3.221_8.peg

3. riboflavin synthase, EC 2.5.1.9
   2 6,7-Dimethyl-8-(1-D-ribityl)lumazine => 4-(1-D-Ribitylamino)-5-aminouracil + Riboflavin  (cytoplasm)
   Genes: 992066.3.203_10.peg

4. Riboflavin Kinase, EC 2.7.1.26
   ATP + Riboflavin => ADP + FMN + H+  (cytoplasm)
   Genes: 992066.3.581_17_19.peg

5. FMN Adenylyltransferase, EC 2.7.7.2
   ATP + FMN + H+ => FAD + Diphosphate  (cytoplasm)
   Genes: 992066.3.581_17_19.peg

6. diaminohydroxyphosphoribosylaminopryrimidine deaminase (25drapp), EC 3.5.4.26
   2,5-Diamino-6-(ribosylamino)-4-(3H)-pyrimidinone 5-phosphate + H2O + H+ => 5-Amino-6-(5-phosphoribosylamino)uracil + Ammonium  (cytoplasm)
   Genes: 992066.3.109_2_5.peg

7. 5-amino-6-(5-phosphoribosylamino)uracil reductase, EC 1.1.1.193
   5-Amino-6-(5-phosphoribosylamino)uracil + H+ + NADPH => 5-Amino-6-(5-phosphoribitylamino)uracil + NADP+  (cytoplasm)
   Genes: 992066.3.109_2_5.peg

8. Ferroxidase, EC 1.16.3.1
   4 Fe2+ + 4 H+ + O2 => 4 Fe3+ + 2 H2O  (cytoplasm)
   Genes: AYS47_RS02200

9. GTP cyclohydrolase II, EC 3.5.4.25
   GTP + 3 H2O => 2,5-Diamino-6-hydroxy-4-(5-phosphoribosylamino)-pyrimidine + Formate + 2 H+ + Diphosphate  (cytoplasm)
   Genes: 992066.3."1126.peg or 992066.3.1129_6".peg

10. diaminohydroxyphosphoribosylaminopyrimidine deaminase, EC 3.5.4.26
   2,5-Diamino-6-hydroxy-4-(5-phosphoribosylamino)-pyrimidine + H2O + H+ => 5-Amino-6-(5-phosphoribosylamino)uracil + Ammonium  (cytoplasm)
   Genes: AYS47_RS00505 and AYS47_RS00505

11. GTP diphosphokinase, EC 2.7.6.5
   ATP + GTP => AMP + Guanosine 3-diphosphate 5-triphosphate + H+  (cytoplasm)
   Genes: AYS47_RS05195

Genes: 992066.3.109_2_5.peg, 992066.3.1129_6.peg, AYS47_RS00505, AYS47_RS02200, 992066.3.581_17_19.peg, 992066.3."1126.peg, 992066.3.1129_6".peg, AYS47_RS05195, 992066.3.221_8.peg, 992066.3.203_10.peg